Model Exported from COBRA Toolbox (emilpaulitz/PCM): Alanine, aspartate and glutamate metabolism
Organism: an organism or community that the file does not name
20 reactions and 38 genes.

1. N6-(1,2-dicarboxyethyl)AMP AMP-lyase (fumarate-forming), EC 4.3.2.2
   adenylo-succinate → Adenosine 5-monophosphate + Fumarate  (chloroplast)
   Genes: ATKyr_1_1G41430 or ATKyr_1_4G25870

2. 2-(Nomega-L-arginino)succinate arginine-lyase (fumarate-forming), EC 4.3.2.1
   N-(L-Arginino)succinate ⇌ L-Arginine + 2 H+, proton + Fumarate  (chloroplast)
   Genes: ATKyr_1_5G19190

3. L-glutamate:NAD+ oxidoreductase (transaminating), EC 1.4.1.14
   NADH + alpha-Ketoglutarate, 2-Oxoglutarate + Glutamine + H+, proton → NAD+ + 2 Glutamate  (chloroplast)
   Genes: ATKyr_1_5G52350

4. L-Aspartate:2-oxoglutarate aminotransferase, EC 2.6.1.1
   alpha-Ketoglutarate, 2-Oxoglutarate + Aspartate ⇌ Glutamate + Oxaloacetate  (chloroplast)
   Genes: ATKyr_1_2G23420 or ATKyr_1_4G39250

5. 5-phosphoribosylamine:diphosphate phospho-alpha-D-ribosyltransferase (glutamate-amidating), EC 2.4.2.14
   Diphosphate, Pyrophosphate + Glutamate + 5-phospho-beta-D-ribosylaminium ⇌ H2O, water + Glutamine + 5-Phosphoribosyl 1-pyrophosphate  (chloroplast)
   Genes: ATKyr_1_2G18080 or ATKyr_1_4G42110 or ATKyr_1_4G46130

6. L-glutamine amidohydrolase, EC 1.4.7.1, 2.6.1.85, 6.3.4.2, 6.3.5.5
   H2O, water + Glutamine → Ammonia + Glutamate  (chloroplast)
   Genes: ATKyr_1_2G29550 or ATKyr_1_2G41660 or ATKyr_1_5G12970 or ATKyr_1_5G52350

7. L-glutamate:NADP+ oxidoreductase (deaminating), EC 1.4.1.13, 1.4.1.3, 1.4.1.4
   H2O, water + NADP+ + Glutamate ⇌ NADPH + Ammonia + alpha-Ketoglutarate, 2-Oxoglutarate + H+, proton  (chloroplast)
   Genes: P28998
   Note: Imported from aragem model, gpr from Uniprot

8. L-glutamate:NADP+ oxidoreductase (transaminating), EC 1.4.1.13
   NADPH + alpha-Ketoglutarate, 2-Oxoglutarate + Glutamine + H+, proton → NADP+ + 2 Glutamate  (chloroplast)
   Genes: ATKyr_1_5G52350

9. L-glutamate:NAD+ oxidoreductase (deaminating), EC 1.4.1.14, 1.4.1.2, 1.4.1.3
   H2O, water + NAD+ + Glutamate ⇌ NADH + Ammonia + alpha-Ketoglutarate, 2-Oxoglutarate + H+, proton  (chloroplast)
   Genes: At5g53460
   Note: Imported from aragem model, gpr from Uniprot

10. 4-aminobutanoate:2-oxoglutarate aminotransferase, EC 2.6.1.19
   alpha-Ketoglutarate, 2-Oxoglutarate + H+, proton + 4-Aminobutanoate ⇌ Glutamate + Succinate semialdehyde  (chloroplast)
   Genes: Potri.016G018500 or Potri.006G020900
   Note: Evidence and GPR from Uniprot or BRENDA

11. L-glutamate 1-carboxy-lyase (4-aminobutanoate-forming), EC 4.1.1.15
   Glutamate + H+, proton → CO2, carbon dioxide + 4-Aminobutanoate  (chloroplast)
   Genes: Potri.T059300 or Potri.010G100500 or Potri.T059200 or Potri.008G141100 or Potri.004G075300 or Potri.004G075200 or Potri.012G039000
   Note: Evidence and GPR from Uniprot or BRENDA

12. carbon-dioxide:ammonia ligase (ADP-forming,carbamate-phosphorylating), EC 6.3.4.16
   H2O, water + 2 Adenosine 5-triphosphate + CO2, carbon dioxide + Ammonia → 2 Adenosine 5-diphosphate + Orthophosphate + 3 H+, proton + Carbamoyl phosphate  (chloroplast)
   Genes: At1g29900
   Note: Imported from aragem model, gpr from Uniprot

13. succinate-semialdehyde:NAD+ oxidoreductase, EC 1.2.1.16, 1.2.1.24
   H2O, water + NAD+ + Succinate semialdehyde → NADH + H+, proton + Succinate  (chloroplast)
   Genes: Potri.016G102000 or Potri.010G174000 or Potri.008G081900
   Note: Evidence and GPR from Uniprot or BRENDA

14. L-Aspartic acid:oxygen oxidoreductase (deaminating), EC 1.4.3.16
   H2O, water + O2, oxygen + Aspartate → Ammonia + Hydrogen peroxide + Oxaloacetate  (chloroplast)
   Genes: ATKyr_1_5G22530

15. Asp aminotransferase, EC 2.6.1.12
   Oxaloacetate + L-Alanine ⇌ Pyruvate + Aspartate  (chloroplast)
   Genes: ATKyr_1_2G23420 or ATKyr_1_4G39250

16. L-Citrulline:L-aspartate ligase (AMP-forming), EC 6.3.4.5
   Adenosine 5-triphosphate + Aspartate + L-Citrulline → Diphosphate, Pyrophosphate + Adenosine 5-monophosphate + N-(L-Arginino)succinate  (chloroplast)
   Genes: ATKyr_1_4G32150

17. L-aspartate:L-glutamine amido-ligase (AMP-forming), EC 6.3.5.4
   H2O, water + Adenosine 5-triphosphate + Aspartate + Glutamine → Diphosphate, Pyrophosphate + Adenosine 5-monophosphate + Glutamate + H+, proton + L-Asparagine  (chloroplast)

18. L-asparagine amidohydrolase, EC 3.5.1.1, 3.5.1.38, 3.5.5.4
   H2O, water + L-Asparagine → Ammonia + Aspartate  (chloroplast)
   Genes: Potri.004G199600 or Potri.006G207700 or Potri.009G161001 or Potri.016G074200 or Potri.002G122900 or Potri.014G080600 or Potri.012G063400 or Potri.014G022900
   Note: Evidence and GPR from Uniprot or BRENDA

19. 2-oxoglutaramate amidohydrolase, EC 3.5.1.111, 3.5.1.3
   H2O, water + 2-Oxoglutaramate → Ammonia + alpha-Ketoglutarate, 2-Oxoglutarate + H+, proton  (chloroplast)
   Genes: At5g12040
   Note: Imported from aragem model, gpr from Uniprot

20. 2-oxosuccinamate amidohydrolase, EC 3.5.1.3
   H2O, water + 2-Oxosuccinamate → Ammonia + Oxaloacetate + H+, proton  (chloroplast)
   Genes: At5g12040
   Note: Imported from aragem model, gpr from Uniprot

Genes: ATKyr_1_5G52350, ATKyr_1_2G29550, ATKyr_1_2G41660, ATKyr_1_5G12970, ATKyr_1_2G23420, ATKyr_1_4G39250, ATKyr_1_5G22530, ATKyr_1_2G18080, ATKyr_1_4G42110, ATKyr_1_4G46130, ATKyr_1_1G41430, ATKyr_1_4G25870, ATKyr_1_5G19190, ATKyr_1_4G32150, At1g29900, P28998, At5g12040, At5g53460, Potri.004G199600, Potri.006G207700, Potri.009G161001, Potri.016G074200, Potri.002G122900, Potri.014G080600, Potri.012G063400, Potri.014G022900, Potri.016G102000, Potri.010G174000, Potri.008G081900, Potri.016G018500, Potri.006G020900, Potri.T059300, Potri.010G100500, Potri.T059200, Potri.008G141100, Potri.004G075300, Potri.004G075200, Potri.012G039000